GDP-glucose biosynthesis in an organism or community that the file does not name
Subsystem of PJ (cumbof/muODE), a genome-scale metabolic model of an organism or community that the file does not name. It holds 42 reactions and 2 genes.

reaction | equation | compartment | EC | gene rule | PMID
ATP:D-glucose 6-phosphotransferase | ATP + D-Glucose => H+ + ADP + D-glucose-6-phosphate | cytosol | 2.7.1.1, 2.7.1.2 | CP102285_1_3831 | -
alpha-D-Glucose 1-phosphate 1,6-phosphomutase | Glucose-1-phosphate <=> D-glucose-6-phosphate | cytosol | 5.4.2.2 | CP102285_1_363 | -
ITP:D-glucose 6-phosphotransferase | D-Glucose + ITP => H+ + D-glucose-6-phosphate + IDP | cytosol | 2.7.1.1, 2.7.1.2 | CP102285_1_3831 | -
ATP:D-fructose 6-phosphotransferase | ATP + D-Fructose => H+ + ADP + D-fructose-6-phosphate | cytosol | 2.7.1.1, 2.7.1.2 | CP102285_1_3831 | -
ITP:D-fructose 6-phosphotransferase | D-Fructose + ITP => H+ + IDP + D-fructose-6-phosphate | cytosol | 2.7.1.1, 2.7.1.2 | CP102285_1_3831 | -
D-Ribose 1,5-phosphomutase | Ribose 1-phosphate <=> ribose-5-phosphate | cytosol | 5.4.2.2 | CP102285_1_363 | -
dATP:D-glucose 6-phosphotransferase | D-Glucose + dATP => H+ + D-glucose-6-phosphate + dADP | cytosol | 2.7.1.1, 2.7.1.2 | CP102285_1_3831 | -
dATP:D-fructose 6-phosphotransferase | D-Fructose + dATP => H+ + D-fructose-6-phosphate + dADP | cytosol | 2.7.1.1, 2.7.1.2 | CP102285_1_3831 | -
ATP:D-mannose 6-phosphotransferase | ATP + D-Mannose => H+ + ADP + D-mannose-6-phosphate | cytosol | 2.7.1.1, 2.7.1.2 | CP102285_1_3831 | -
ITP:D-mannose 6-phosphotransferase | ITP + D-Mannose => H+ + IDP + D-mannose-6-phosphate | cytosol | 2.7.1.1, 2.7.1.2 | CP102285_1_3831 | -
dATP:D-mannose 6-phosphotransferase | dATP + D-Mannose => H+ + dADP + D-mannose-6-phosphate | cytosol | 2.7.1.1, 2.7.1.2 | CP102285_1_3831 | -
ATP:beta-D-glucose 6-phosphotransferase | beta-D-Glucose + ATP => H+ + ADP + beta-D-Glucose 6-phosphate | cytosol | 2.7.1.1, 2.7.1.2 | CP102285_1_3831 | -
alpha-D-glucose 1,6-phosphomutase | Glucose-1-phosphate <=> beta-D-Glucose 6-phosphate | cytosol | 5.4.2.2 | CP102285_1_363 | -
ATP:D-glucosamine 6-phosphotransferase | ATP + GLUM => H+ + ADP + D-Glucosamine phosphate | cytosol | 2.7.1.1, 2.7.1.2 | CP102285_1_3831 | -
ITP:D-glucosamine 6-phosphotransferase | ITP + GLUM => H+ + IDP + D-Glucosamine phosphate | cytosol | 2.7.1.1, 2.7.1.2 | CP102285_1_3831 | -
dATP:D-glucosamine 6-phosphotransferase | dATP + GLUM => H+ + D-Glucosamine phosphate + dADP | cytosol | 2.7.1.1, 2.7.1.2 | CP102285_1_3831 | -
ATP:D-hexose 6-phosphotransferase | ATP + D-Hexose => ADP + D-Hexose 6-phosphate | cytosol | 2.7.1.1, 2.7.1.2 | CP102285_1_3831 | -
ITP:D-hexose 6-phosphotransferase | ITP + D-Hexose => IDP + D-Hexose 6-phosphate | cytosol | 2.7.1.1, 2.7.1.2 | CP102285_1_3831 | -
dATP:D-hexose 6-phosphotransferase | dATP + D-Hexose => dADP + D-Hexose 6-phosphate | cytosol | 2.7.1.1, 2.7.1.2 | CP102285_1_3831 | -
ATP:D-hexose 6-phosphotransferase | ATP + Sorbitol => H+ + ADP + Sorbitol 6-phosphate | cytosol | 2.7.1.1, 2.7.1.2 | CP102285_1_3831 | -
ITP:D-hexose 6-phosphotransferase | ITP + Sorbitol => H+ + IDP + Sorbitol 6-phosphate | cytosol | 2.7.1.1, 2.7.1.2 | CP102285_1_3831 | -
dATP:D-hexose 6-phosphotransferase | dATP + Sorbitol => H+ + dADP + Sorbitol 6-phosphate | cytosol | 2.7.1.1, 2.7.1.2 | CP102285_1_3831 | -
alpha-D-Hexose 1-phosphate 1,6-phosphomutase | alpha-D-Hexose 1-phosphate <=> alpha-D-Hexose 6-phosphate | cytosol | 5.4.2.2 | CP102285_1_363 | -
ITP:D-glucose 6-phosphotransferase | ITP + ALPHA-D-GLUCOSE => H+ + IDP + 6-O-phosphonato-alpha-D-glucopyranose | cytosol | 2.7.1.1, 2.7.1.2 | CP102285_1_3831 | -
ITP:D-glucose 6-phosphotransferase | beta-D-Glucose + ITP => H+ + IDP + beta-D-Glucose 6-phosphate | cytosol | 2.7.1.1, 2.7.1.2 | CP102285_1_3831 | -
ATP:D-fructose 6-phosphotransferase | ATP + D-Fructose => H+ + ADP + 6-O-phosphonato-beta-D-fructofuranose | cytosol | 2.7.1.1, 2.7.1.2 | CP102285_1_3831 | -
ITP:D-fructose 6-phosphotransferase | D-Fructose + ITP => H+ + IDP + 6-O-phosphonato-beta-D-fructofuranose | cytosol | 2.7.1.1, 2.7.1.2 | CP102285_1_3831 | -
D-Ribose 1,5-phosphomutase | Ribose 1-phosphate <=> alpha-D-Ribose 5-phosphate | cytosol | 5.4.2.2 | CP102285_1_363 | -
dATP:D-glucose 6-phosphotransferase | dATP + ALPHA-D-GLUCOSE => H+ + dADP + 6-O-phosphonato-alpha-D-glucopyranose | cytosol | 2.7.1.1, 2.7.1.2 | CP102285_1_3831 | -
dATP:D-glucose 6-phosphotransferase | beta-D-Glucose + dATP => H+ + dADP + beta-D-Glucose 6-phosphate | cytosol | 2.7.1.1, 2.7.1.2 | CP102285_1_3831 | -
dATP:D-fructose 6-phosphotransferase | D-Fructose + dATP => H+ + dADP + 6-O-phosphonato-beta-D-fructofuranose | cytosol | 2.7.1.1, 2.7.1.2 | CP102285_1_3831 | -
ATP:D-mannose 6-phosphotransferase | ATP + ALPHA-D-MANNOSE => H+ + ADP + D-mannose-6-phosphate | cytosol | 2.7.1.1, 2.7.1.2 | CP102285_1_3831 | -
ATP:D-mannose 6-phosphotransferase | ATP + beta-D-Mannose => H+ + ADP + D-mannose-6-phosphate | cytosol | 2.7.1.1, 2.7.1.2 | CP102285_1_3831 | -
ITP:D-mannose 6-phosphotransferase | ITP + ALPHA-D-MANNOSE => H+ + IDP + D-mannose-6-phosphate | cytosol | 2.7.1.1, 2.7.1.2 | CP102285_1_3831 | -
ITP:D-mannose 6-phosphotransferase | ITP + beta-D-Mannose => H+ + IDP + D-mannose-6-phosphate | cytosol | 2.7.1.1, 2.7.1.2 | CP102285_1_3831 | -
dATP:D-mannose 6-phosphotransferase | dATP + ALPHA-D-MANNOSE => H+ + dADP + D-mannose-6-phosphate | cytosol | 2.7.1.1, 2.7.1.2 | CP102285_1_3831 | -
dATP:D-mannose 6-phosphotransferase | dATP + beta-D-Mannose => H+ + dADP + D-mannose-6-phosphate | cytosol | 2.7.1.1, 2.7.1.2 | CP102285_1_3831 | -
ATP:alpha-D-glucose 6-phosphotransferase | ATP + ALPHA-D-GLUCOSE => H+ + ADP + 6-O-phosphonato-alpha-D-glucopyranose | cytosol | 2.7.1.1, 2.7.1.2 | CP102285_1_3831 | -
ATP:D-glucosamine 6-phosphotransferase | ATP + beta-D-Glucosamine => H+ + ADP + D-Glucosamine phosphate | cytosol | 2.7.1.1, 2.7.1.2 | CP102285_1_3831 | -
ITP:D-glucosamine 6-phosphotransferase | ITP + beta-D-Glucosamine => H+ + IDP + D-Glucosamine phosphate | cytosol | 2.7.1.1, 2.7.1.2 | CP102285_1_3831 | -
dATP:D-glucosamine 6-phosphotransferase | dATP + beta-D-Glucosamine => H+ + D-Glucosamine phosphate + dADP | cytosol | 2.7.1.1, 2.7.1.2 | CP102285_1_3831 | -
ATP:D-fructose 6-phosphotransferase | ATP + FRUCTOSE => H+ + ADP + 6-O-phosphonato-beta-D-fructofuranose | cytosol | 2.7.1.1, 2.7.1.2 | CP102285_1_3831 | -